EMBL GEMs Eggerthella lenta DSM 2243: Pyrimidine metabolism
Organism: Eggerthella lenta DSM 2243
4 reactions and 2 genes.
The model file names no subsystems; reactions are grouped by the subsystem or pathway that their identifiers have in BiGG, VMH, KEGG or MetaCyc, so a group may be only a fragment of its pathway.

reaction | equation | compartment | EC | gene rule | PMID
DCMP deaminase | DCMP + H+ + H2O ⇌ DUMP + Ammonium | cytosol | 3.5.4.12 | LUA64_RS04875 [WP_009304828_1] | -
DCTP deaminase | CTP + H+ + H2O → Ammonium + UTP | cytosol | 3.5.4.13 | dcd [WP_009304624_1] | -
ITP:cytidine 5'-phosphotransferase | Cytidine + ITP → CMP + H+ + IDP | cytosol | 2.7.1.48 | - | -
Uridine kinase (ITP:Uridine) | ITP + Uridine → H+ + IDP + UMP | cytosol | 2.7.1.48 | - | -

Genes: LUA64_RS04875, dcd